Thiamine metabolism in Lactobacillus iners AB 1
Subsystem of AGORA2 Lactobacillus iners AB 1, a genome-scale metabolic model of Lactobacillus iners AB 1, version 2.01. It holds 5 reactions and 11 genes.
Reactions are grouped by the subsystem they have in other AGORA2 strains.

1. tRNA uracil 4-sulfurtransferase
   Adenylyl-[ThiS protein] + S-sulfanylcysteine-[IscS protein] + NADPH <-> AMP + HS-[IscS protein] + NADP+ + Thiocarboxy-[ThiS protein]  (cytoplasm)
   Genes: 713605.5.753_15.peg

2. thiazole phosphate synthesis
   ATP + L-cysteine + 1-deoxy-D-xylulose 5-phosphate + L-tyrosine -> 4-Hydroxy-benzyl alcohol + 4-Methyl-5-(2-phosphoethyl)-thiazole + L-alanine + AMP + CO2 + H2O + H+ + Diphosphate  (cytoplasm)
   Genes: unknown genes and (LINAB1_RS0105820 or G6Z82_RS04255 [WP_006729199.1] or WP_006729096.1 or LINAB1_RS0103950 or WP_006729160.1) and unknown genes
   MetaNetX MNXR69971

3. Thiamin Pyrophosphokinase (Ec 2.7.6.2)
   ATP + Thiamin -> AMP + H+ + Thiamine diphosphate  (cytoplasm)
   Genes: LINAB1_RS0104110
   KEGG R00619; MetaNetX MNXR104886

4. thiaminase, EC 3.5.99.2
   H2O + Thiamin -> 4-Amino-5-hydroxymethyl-2-methylpyrimidine + 4-Methyl-5-(2-hydroxyethyl)-thiazole + H+  (cytoplasm)
   Genes: LINAB1_RS0102245 or WP_006729254.1
   MetaNetX MNXR5106

5. thiamine-phosphate kinase, EC 2.7.4.16
   ATP + Thiamin monophosphate -> ADP + Thiamine diphosphate  (cytoplasm)
   Genes: LINAB1_RS0104825 or G6Z82_RS03345 [WP_006729935.1]

Genes: 713605.5.753_15.peg, LINAB1_RS0105820, G6Z82_RS04255, WP_006729096.1, LINAB1_RS0103950, WP_006729160.1, LINAB1_RS0104110, LINAB1_RS0102245, WP_006729254.1, LINAB1_RS0104825, G6Z82_RS03345